One subsystem of AGORA2 Ruminococcaceae nov ERR1022336, a genome-scale metabolic model of Ruminococcaceae nov ERR1022336, version 2.01: 12 reactions and 20 genes.

1. Carbamoyl-Phosphate Synthase (Glutamine-Hydrolysing), EC 6.3.5.5
   2 ATP + L-glutamine + H2O + Bicarbonate -> 2 ADP + Carbamoyl phosphate + L-glutamate + 2 H+ + phosphate  (cytosol)
   Genes: (ERR1022336.contigs.RAST.CDS.1781 or ERR1022336.contigs.RAST.CDS.803) and ERR1022336.contigs.RAST.CDS.804
   Rhea 18636; KEGG R00575; MetaNetX MNXR96485

2. aspartate carbamoyltransferase, EC 2.1.3.2
   L-aspartate + Carbamoyl phosphate -> N-Carbamoyl-L-aspartate + H+ + phosphate  (cytosol)
   Genes: ERR1022336.contigs.RAST.CDS.2322
   Rhea 20016; KEGG R01397; MetaNetX MNXR96080

3. Dihydroorotase, EC 3.5.2.3
   (S)-dihydroorotate + H2O <-> N-Carbamoyl-L-aspartate + H+  (cytosol)
   Genes: ERR1022336.contigs.RAST.CDS.28
   Rhea 24299; KEGG R01993; MetaNetX MNXR97428

4. CTP Synthase (Glutamine), EC 6.3.4.2
   ATP + L-glutamine + H2O + UTP -> ADP + CTP + L-glutamate + 2 H+ + phosphate  (cytosol)
   Genes: ERR1022336.contigs.RAST.CDS.1777
   Rhea 26429; KEGG R00573; MetaNetX MNXR96945

5. dihydoorotic acid dehydrogenase (quinone8), EC 1.3.5.2
   (S)-dihydroorotate + Ubiquinone-8 -> Orotate + Ubiquinol-8  (cytosol)
   Genes: ERR1022336.contigs.RAST.CDS.31 and ERR1022336.contigs.RAST.CDS.32
   MetaNetX MNXR68704

6. Orotidine-5-phosphate pyrophosphate phosphoribosyltransferase, EC 2.4.2.10
   Orotate + 5-Phospho-alpha-D-ribose 1-diphosphate -> Orotidine 5-phosphate + Diphosphate  (cytosol)
   Genes: ERR1022336.contigs.RAST.CDS.2909
   MetaNetX MNXR69599

7. Orotidine-5-Phosphate Decarboxylase, EC 4.1.1.23
   H+ + Orotidine 5-phosphate -> CO2 + UMP  (cytosol)
   Genes: ERR1022336.contigs.RAST.CDS.29
   Rhea 11599; KEGG R00965; MetaNetX MNXR102190

8. dihydroorotic acid (menaquinone-8), EC 1.3.5.2
   (S)-dihydroorotate + Menaquinone 8 -> Menaquinol 8 + Orotate  (cytosol)
   Genes: ERR1022336.contigs.RAST.CDS.32 and ERR1022336.contigs.RAST.CDS.31
   MetaNetX MNXR26702

9. Uridine Kinase (ATP:Uridine), EC 2.7.1.213, 2.7.1.48
   ATP + Uridine -> ADP + H+ + UMP  (cytosol)
   Genes: ERR1022336.contigs.RAST.CDS.429 or ERR1022336.contigs.RAST.CDS.579 or ERR1022336.contigs.RAST.CDS.1789
   KEGG R00964; MetaNetX MNXR105162

10. uridine kinase (GTP:Uridine), EC 2.7.1.48
   GTP + Uridine -> GDP + H+ + UMP  (cytosol)
   Genes: ERR1022336.contigs.RAST.CDS.579 or ERR1022336.contigs.RAST.CDS.429 or ERR1022336.contigs.RAST.CDS.1789
   KEGG R00968; MetaNetX MNXR105163

11. uridine kinase (ITP:Uridine), EC 2.7.1.48
   ITP(3-) + Uridine -> H+ + IDP(3-) + UMP  (cytosol)
   Genes: ERR1022336.contigs.RAST.CDS.429 or ERR1022336.contigs.RAST.CDS.579 or ERR1022336.contigs.RAST.CDS.1789
   KEGG R00970; MetaNetX MNXR105164

12. yUMP synthetase, EC 4.2.1.70
   alpha-D-Ribose 5-phosphate + uracil <-> H2O + Pseudouridine 5-phosphate  (cytosol)
   Genes: (ERR1022336.contigs.RAST.CDS.733 and ERR1022336.contigs.RAST.CDS.520) or ((ERR1022336.contigs.RAST.CDS.75 or ERR1022336.contigs.RAST.CDS.680) and ERR1022336.contigs.RAST.CDS.2617 and ERR1022336.contigs.RAST.CDS.543 and unknown genes and ERR1022336.contigs.RAST.CDS.319)
   MetaNetX MNXR70083

Subsystem: Pyrimidine synthesis